EMBL GEMs Clostridium pasteurianum DSM 525 ATCC 6013: Transport, Inner Membrane
Organism: Clostridium pasteurianum DSM 525 ATCC 6013
79 reactions and 39 genes.
The model file names no subsystems; reactions are grouped by the subsystem or pathway that their identifiers have in BiGG, VMH, KEGG or MetaCyc, so a group may be only a fragment of its pathway.

1. 1,2 diacylglycerol transport via flipping (periplasm to cytoplasm, n-C12:0)
   1,2-Diacyl-sn-glycerol (didodecanoyl, n-C12:0) [periplasm] => 1,2-Diacyl-sn-glycerol (didodecanoyl, n-C12:0) [cytosol]

2. 1,2 diacylglycerol transport via flipping (periplasm to cytoplasm, n-C14:0)
   1,2-Diacyl-sn-glycerol (ditetradecanoyl, n-C14:0) [periplasm] => 1,2-Diacyl-sn-glycerol (ditetradecanoyl, n-C14:0) [cytosol]

3. 1,2 diacylglycerol transport via flipping (periplasm to cytoplasm, n-C16:0)
   1,2-Diacyl-sn-glycerol (dihexadecanoyl, n-C16:0) [periplasm] => 1,2-Diacyl-sn-glycerol (dihexadecanoyl, n-C16:0) [cytosol]

4. 1,2 diacylglycerol transport via flipping (periplasm to cytoplasm, n-C16:1)
   1,2-Diacyl-sn-glycerol (dihexadec-9-enoyl, n-C16:1) [periplasm] => 1,2-Diacyl-sn-glycerol (dihexadec-9-enoyl, n-C16:1) [cytosol]

5. 1,2 diacylglycerol transport via flipping (periplasm to cytoplasm, n-C18:0)
   1,2-Diacyl-sn-glycerol (dioctadecanoyl, n-C18:0) [periplasm] => 1,2-Diacyl-sn-glycerol (dioctadecanoyl, n-C18:0) [cytosol]

6. 1,2 diacylglycerol transport via flipping (periplasm to cytoplasm, n-C18:1)
   1,2-Diacyl-sn-glycerol (dioctadec-11-enoyl, n-C18:1) [periplasm] => 1,2-Diacyl-sn-glycerol (dioctadec-11-enoyl, n-C18:1) [cytosol]

7. 1,3-propanediol transporter (facilitated diffusion, periplasm)
   1,3-Propanediol [periplasm] <=> 1,3-Propanediol [cytosol]

8. 2-Acyl-sn-glycero-3-phosphoethanolamine (n-C16:0) transporter via facilitated diffusion (periplasm)
   2-Acyl-sn-glycero-3-phosphoethanolamine (n-C16:0) [periplasm] => 2-Acyl-sn-glycero-3-phosphoethanolamine (n-C16:0) [cytosol]

9. 2-Acyl-sn-glycero-3-phosphoethanolamine (n-C18:0) transporter via facilitated diffusion (periplasm)
   2-Acyl-sn-glycero-3-phosphoethanolamine (n-C18:0) [periplasm] => 2-Acyl-sn-glycero-3-phosphoethanolamine (n-C18:0) [cytosol]

10. 2-Acyl-sn-glycero-3-phosphoglycerol (n-C12:0) transporter via facilitated diffusion (periplasm)
   2-Acyl-sn-glycero-3-phosphoglycerol (n-C12:0) [periplasm] => 2-Acyl-sn-glycero-3-phosphoglycerol (n-C12:0) [cytosol]

11. 2DHGLCNkt tpp
   H+ [periplasm] + 2-Dehydro-D-gluconate [periplasm] => H+ [cytosol] + 2-Dehydro-D-gluconate [cytosol]
   Genes: AQ983_RS13180

12. 3OXOADPt LPAREN pp RPAREN
   H+ [periplasm] + 3-Oxoadipate [periplasm] <=> H+ [cytosol] + 3-Oxoadipate [cytosol]

13. 5-Dehydro-D-gluconate transport via proton symport, reversible (periplasm)
   5-Dehydro-D-gluconate [periplasm] + H+ [periplasm] <=> 5-Dehydro-D-gluconate [cytosol] + H+ [cytosol]
   Genes: AQ983_RS19545

14. Acetoacetate transport via proton symport  (periplasm)
   Acetoacetate [periplasm] + H+ [periplasm] <=> Acetoacetate [cytosol] + H+ [cytosol]
   Genes: AQ983_RS08775

15. Adenine transport via proton symport (reversible) (periplasm)
   Adenine [periplasm] + H+ [periplasm] <=> Adenine [cytosol] + H+ [cytosol]
   Genes: AQ983_RS11060

16. L-ascorbate transport via PEP:Pyr PTS (periplasm)
   Phosphoenolpyruvate [cytosol] + L-Ascorbate [periplasm] => L-ascorbate-6-phosphate [cytosol] + Pyruvate [cytosol]

17. Arsenite transporter via sodium antiport (periplasm)
   Arsenite [cytosol] + Sodium [periplasm] => Sodium [cytosol] + Arsenite [periplasm]
   Genes: arsB

18. Butyrate transport via proton symport, reversible (periplasm)
   Butyrate (n-C4:0) [periplasm] + H+ [periplasm] <=> Butyrate (n-C4:0) [cytosol] + H+ [cytosol]
   Genes: AQ983_RS08775

19. Benzoate transport in via proton symport (periplasm)
   H+ [periplasm] + Benzoate [periplasm] => H+ [cytosol] + Benzoate [cytosol]
   Genes: AQ983_RS01410

20. Calcium transport via ABC system (periplasm), EC 3.6.3.8
   ATP [cytosol] + H2O [cytosol] + Calcium [periplasm] => ADP [cytosol] + Calcium [cytosol] + H+ [cytosol] + Phosphate [cytosol]
   Genes: AQ983_RS10700

21. CO2 transporter via diffusion (periplasm)
   CO2 [periplasm] <=> CO2 [cytosol]
   Genes: none (spontaneous)

22. Chromate transport via ABC system (periplasm)
   ATP [cytosol] + H2O [cytosol] + Chromate [periplasm] => ADP [cytosol] + H+ [cytosol] + Phosphate [cytosol] + Chromate [cytosol]
   Genes: AQ983_RS02105 and cysT and cysW and AQ983_RS02120

23. L-cysteine export via facilitated transport
   L-Cysteine [cytosol] => L-Cysteine [periplasm]
   Genes: WP_080751534.1

24. Ethanesulfonate transport via ABC system (periplasm)
   ATP [cytosol] + H2O [cytosol] + Ethanesulfonate [periplasm] => ADP [cytosol] + Ethanesulfonate [cytosol] + H+ [cytosol] + Phosphate [cytosol]
   Genes: AQ983_RS17170 and AQ983_RS17165 and WP_080751562.1

25. Ethanol reversible transport via diffusion (periplasm)
   Ethanol [periplasm] <=> Ethanol [cytosol]
   Genes: none (spontaneous)

26. Iron (II) transport via ABC system (GTP) (periplasm)
   GTP [cytosol] + H2O [cytosol] + Fe2+ [periplasm] => Fe2+ [cytosol] + GDP [cytosol] + H+ [cytosol] + Phosphate [cytosol]
   Genes: ychF

27. Iron (III) transport via ABC system (GTP) (periplasm)
   GTP [cytosol] + H2O [cytosol] + Fe3+ [periplasm] => Fe3+ [cytosol] + GDP [cytosol] + H+ [cytosol] + Phosphate [cytosol]
   Genes: ychF

28. Formate transport via proton symport (uptake only, periplasm)
   Formate [periplasm] + H+ [periplasm] => Formate [cytosol] + H+ [cytosol]

29. Sn-glycerol-3-phosphoethanolamine transport via ABC system (periplasm)
   ATP [cytosol] + H2O [cytosol] + Sn-Glycero-3-phosphoethanolamine [periplasm] => ADP [cytosol] + Sn-Glycero-3-phosphoethanolamine [cytosol] + H+ [cytosol] + Phosphate [cytosol]

30. Sn-glycerol-3-phosphoglycerol transport via ABC system (periplasm)
   ATP [cytosol] + H2O [cytosol] + Glycerophosphoglycerol [periplasm] => ADP [cytosol] + Glycerophosphoglycerol [cytosol] + H+ [cytosol] + Phosphate [cytosol]

31. D-galactose transport in via proton symport (periplasm)
   D-Galactose [periplasm] + H+ [periplasm] => D-Galactose [cytosol] + H+ [cytosol]
   Genes: WP_080751514.1

32. D-gluconate transport via proton symport, reversible (periplasm)
   D-Gluconate [periplasm] + H+ [periplasm] <=> D-Gluconate [cytosol] + H+ [cytosol]
   Genes: AQ983_RS19545

33. D-glucose transport in via proton symport (periplasm)
   D-Glucose [periplasm] + H+ [periplasm] => D-Glucose [cytosol] + H+ [cytosol]
   Genes: WP_080751514.1

34. D-glucuronate transport via proton symport, reversible (periplasm)
   D-Glucuronate [periplasm] + H+ [periplasm] <=> D-Glucuronate [cytosol] + H+ [cytosol]
   Genes: AQ983_RS01980

35. Glycerol transport via channel (periplasm)
   Glycerol [cytosol] <=> Glycerol [periplasm]
   Genes: none (spontaneous)

36. Guanine transport in via proton symport (periplasm)
   Guanine [periplasm] + H+ [periplasm] => Guanine [cytosol] + H+ [cytosol]
   Genes: AQ983_RS11060

37. H2O transport via diffusion (periplasm)
   H2O [periplasm] <=> H2O [cytosol]
   Genes: none (spontaneous)

38. Hydrogen transport diffusion (periplasm)
   H2 [periplasm] <=> H2 [cytosol]
   Genes: none (spontaneous)

39. Hexanoate transport via proton symport, reversible (periplasm)
   H+ [periplasm] + Hexanoate (n-C6:0) [periplasm] <=> H+ [cytosol] + Hexanoate (n-C6:0) [cytosol]
   Genes: AQ983_RS08775

40. Hypoxanthine transport in via proton symport (periplasm)
   H+ [periplasm] + Hypoxanthine [periplasm] => H+ [cytosol] + Hypoxanthine [cytosol]
   Genes: AQ983_RS11060

41. L-idonate transport via proton symport, reversible (periplasm), EC 3.6.3
   H+ [periplasm] + L-Idonate [periplasm] <=> H+ [cytosol] + L-Idonate [cytosol]
   Genes: AQ983_RS19545

42. Na+/myo-inositol symporter (periplasm)
   Myo-Inositol [periplasm] + Sodium [periplasm] => Myo-Inositol [cytosol] + Sodium [cytosol]
   Genes: AQ983_RS05325

43. Lactose transport via proton symport (periplasm)
   H+ [periplasm] + Lactose [periplasm] <=> H+ [cytosol] + Lactose [cytosol]
   Genes: AQ983_RS15415

44. L-cysteate transport via ABC system (periplasm)
   ATP [cytosol] + H2O [cytosol] + L-Cysteate [periplasm] => ADP [cytosol] + H+ [cytosol] + Phosphate [cytosol] + L-Cysteate [cytosol]
   Genes: AQ983_RS17170 and AQ983_RS17165 and WP_080751562.1

45. Methanol reversible transport via diffusion (periplasm)
   Methanol [periplasm] <=> Methanol [cytosol]
   Genes: none (spontaneous)

46. Methanesulfonate transport via ABC system (periplasm)
   ATP [cytosol] + H2O [cytosol] + Methanesulfonate [periplasm] => ADP [cytosol] + H+ [cytosol] + Methanesulfonate [cytosol] + Phosphate [cytosol]
   Genes: AQ983_RS17170 and AQ983_RS17165 and WP_080751562.1

47. Nitrate transport in via proton symport (periplasm)
   H+ [periplasm] + Nitrate [periplasm] => H+ [cytosol] + Nitrate [cytosol]

48. Phosphatidate transport via ABC system (n-C12:0, periplasm)
   ATP [cytosol] + H2O [cytosol] + 1,2-didodecanoyl-sn-glycerol 3-phosphate [cytosol] => ADP [cytosol] + H+ [cytosol] + Phosphate [cytosol] + 1,2-didodecanoyl-sn-glycerol 3-phosphate [periplasm]
   Genes: AQ983_RS01465 or WP_034830090.1

49. Phosphatidate transport via ABC system (n-C14:0, periplasm)
   ATP [cytosol] + H2O [cytosol] + 1,2-ditetradecanoyl-sn-glycerol 3-phosphate [cytosol] => ADP [cytosol] + H+ [cytosol] + Phosphate [cytosol] + 1,2-ditetradecanoyl-sn-glycerol 3-phosphate [periplasm]
   Genes: AQ983_RS01465 or WP_034830090.1

50. Phosphatidate transport via ABC system (n-C16:0, periplasm)
   ATP [cytosol] + H2O [cytosol] + 1,2-dihexadecanoyl-sn-glycerol 3-phosphate [cytosol] => ADP [cytosol] + H+ [cytosol] + Phosphate [cytosol] + 1,2-dihexadecanoyl-sn-glycerol 3-phosphate [periplasm]
   Genes: AQ983_RS01465 or WP_034830090.1

51. Phosphatidate transport via ABC system (n-C16:1, periplasm)
   ATP [cytosol] + H2O [cytosol] + 1,2-dihexadec-9-enoyl-sn-glycerol 3-phosphate [cytosol] => ADP [cytosol] + H+ [cytosol] + Phosphate [cytosol] + 1,2-dihexadec-9-enoyl-sn-glycerol 3-phosphate [periplasm]
   Genes: AQ983_RS01465 or WP_034830090.1

52. Phosphatidate transport via ABC system (n-C18:0, periplasm)
   ATP [cytosol] + H2O [cytosol] + 1,2-dioctadecanoyl-sn-glycerol 3-phosphate [cytosol] => ADP [cytosol] + H+ [cytosol] + Phosphate [cytosol] + 1,2-dioctadecanoyl-sn-glycerol 3-phosphate [periplasm]
   Genes: AQ983_RS01465 or WP_034830090.1

53. Phosphatidate transport via ABC system (n-C18:1, periplasm)
   ATP [cytosol] + H2O [cytosol] + 1,2-dioctadec-11-enoyl-sn-glycerol 3-phosphate [cytosol] => ADP [cytosol] + H+ [cytosol] + Phosphate [cytosol] + 1,2-dioctadec-11-enoyl-sn-glycerol 3-phosphate [periplasm]
   Genes: AQ983_RS01465 or WP_034830090.1

54. Phosphatidylethanolamine transport via ABC system (n-C12:0, periplasm)
   ATP [cytosol] + H2O [cytosol] + Phosphatidylethanolamine (didodecanoyl, n-C12:0) [cytosol] => ADP [cytosol] + H+ [cytosol] + Phosphate [cytosol] + Phosphatidylethanolamine (didodecanoyl, n-C12:0) [periplasm]
   Genes: AQ983_RS01465 or AQ983_RS05535 or WP_034830090.1

55. Phosphatidylethanolamine transport via ABC system (n-C14:0, periplasm)
   ATP [cytosol] + H2O [cytosol] + Phosphatidylethanolamine (ditetradecanoyl, n-C14:0) [cytosol] => ADP [cytosol] + H+ [cytosol] + Phosphate [cytosol] + Phosphatidylethanolamine (ditetradecanoyl, n-C14:0) [periplasm]
   Genes: AQ983_RS01465 or WP_034830090.1

56. Phosphatidylethanolamine transport via ABC system (n-C16:0, periplasm)
   ATP [cytosol] + H2O [cytosol] + Phosphatidylethanolamine (dihexadecanoyl, n-C16:0) [cytosol] => ADP [cytosol] + H+ [cytosol] + Phosphate [cytosol] + Phosphatidylethanolamine (dihexadecanoyl, n-C16:0) [periplasm]
   Genes: AQ983_RS01465 or AQ983_RS05535 or WP_034830090.1

57. Phosphatidylethanolamine transport via ABC system (n-C16:1, periplasm)
   ATP [cytosol] + H2O [cytosol] + Phosphatidylethanolamine (dihexadec-9enoyl, n-C16:1) [cytosol] => ADP [cytosol] + H+ [cytosol] + Phosphate [cytosol] + Phosphatidylethanolamine (dihexadec-9enoyl, n-C16:1) [periplasm]
   Genes: AQ983_RS01465 or AQ983_RS05535 or WP_034830090.1

58. Phosphatidylethanolamine transport via ABC system (n-C18:0, periplasm)
   ATP [cytosol] + H2O [cytosol] + Phosphatidylethanolamine (dioctadecanoyl, n-C18:0) [cytosol] => ADP [cytosol] + H+ [cytosol] + Phosphate [cytosol] + Phosphatidylethanolamine (dioctadecanoyl, n-C18:0) [periplasm]
   Genes: AQ983_RS01465 or AQ983_RS05535 or WP_034830090.1

59. Phosphatidylethanolamine transport via ABC system (n-C18:1, periplasm)
   ATP [cytosol] + H2O [cytosol] + Phosphatidylethanolamine (dioctadec-11-enoyl, n-C18:1) [cytosol] => ADP [cytosol] + H+ [cytosol] + Phosphate [cytosol] + Phosphatidylethanolamine (dioctadec-11-enoyl, n-C18:1) [periplasm]
   Genes: AQ983_RS01465 or AQ983_RS05535 or WP_034830090.1

60. Phosphatidylglycerol transport via ABC system (n-C12:0, periplasm)
   ATP [cytosol] + H2O [cytosol] + Phosphatidylglycerol (didodecanoyl, n-C12:0) [cytosol] => ADP [cytosol] + H+ [cytosol] + Phosphate [cytosol] + Phosphatidylglycerol (didodecanoyl, n-C12:0) [periplasm]
   Genes: AQ983_RS01465 or WP_034830090.1

61. Phosphatidylglycerol transport via ABC system (n-C16:1, periplasm)
   ATP [cytosol] + H2O [cytosol] + Phosphatidylglycerol (dihexadec-9-enoyl, n-C16:1) [cytosol] => ADP [cytosol] + H+ [cytosol] + Phosphate [cytosol] + Phosphatidylglycerol (dihexadec-9-enoyl, n-C16:1) [periplasm]
   Genes: AQ983_RS01465 or WP_034830090.1

62. Phosphatidylglycerophosphate transport via ABC system (n-C12:0, periplasm)
   ATP [cytosol] + H2O [cytosol] + Phosphatidylglycerophosphate (didodecanoyl, n-C12:0) [cytosol] => ADP [cytosol] + H+ [cytosol] + Phosphate [cytosol] + Phosphatidylglycerophosphate (didodecanoyl, n-C12:0) [periplasm]
   Genes: AQ983_RS01465 or AQ983_RS05535 or WP_034830090.1

63. Phosphatidylglycerophosphate transport via ABC system (n-C16:1, periplasm)
   ATP [cytosol] + H2O [cytosol] + Phosphatidylglycerophosphate (dihexadec-9-enoyl, n-C16:1) [cytosol] => ADP [cytosol] + H+ [cytosol] + Phosphate [cytosol] + Phosphatidylglycerophosphate (dihexadec-9-enoyl, n-C16:1) [periplasm]
   Genes: AQ983_RS01465 or AQ983_RS05535 or WP_034830090.1

64. Phosphatidylglycerophosphate transport via ABC system (n-C18:1, periplasm)
   ATP [cytosol] + H2O [cytosol] + Phosphatidylglycerophosphate (dioctadec-11-enoyl, n-C18:1) [cytosol] => ADP [cytosol] + H+ [cytosol] + Phosphate [cytosol] + Phosphatidylglycerophosphate (dioctadec-11-enoyl, n-C18:1) [periplasm]
   Genes: AQ983_RS01465 or AQ983_RS05535 or WP_034830090.1

65. Protoheme transport via ABC system (periplasm), EC 3.6.3.41
   ATP [cytosol] + H2O [cytosol] + Protoheme [cytosol] => ADP [cytosol] + H+ [cytosol] + Phosphate [cytosol] + Protoheme [periplasm]
   Genes: tgt and secD and WP_051035241.1

66. Na+/Propionate symporter (periplasm)
   Sodium [periplasm] + Propionate (n-C3:0) [periplasm] => Sodium [cytosol] + Propionate (n-C3:0) [cytosol]

67. L-proline reversible transport via proton symport (periplasm)
   H+ [periplasm] + L-Proline [periplasm] <=> H+ [cytosol] + L-Proline [cytosol]
   Genes: AQ983_RS02150

68. Putrescine transport via ABC system (periplasm), EC 3.6.3.31
   ATP [cytosol] + H2O [cytosol] + Putrescine [periplasm] => ADP [cytosol] + H+ [cytosol] + Phosphate [cytosol] + Putrescine [cytosol]
   Genes: AQ983_RS04760

69. Sulfite transport via ABC system (periplasm)
   ATP [cytosol] + H2O [cytosol] + Sulfite [periplasm] => ADP [cytosol] + H+ [cytosol] + Phosphate [cytosol] + Sulfite [cytosol]
   Genes: AQ983_RS02105 and cysT and cysW and AQ983_RS02120

70. Sucrose transport via PEP:Pyr  (periplasm)
   Phosphoenolpyruvate [cytosol] + Sucrose [periplasm] => Pyruvate [cytosol] + Sucrose 6-phosphate [cytosol]
   Genes: AQ983_RS14555

71. Taurine transport via ABC system (periplasm), EC 3.6.3.36
   ATP [cytosol] + H2O [cytosol] + Taurine [periplasm] => ADP [cytosol] + H+ [cytosol] + Phosphate [cytosol] + Taurine [cytosol]
   Genes: (AQ983_RS10905 and AQ983_RS16430 and AQ983_RS16370) or (AQ983_RS09780 and AQ983_RS16430 and AQ983_RS16370) or (AQ983_RS14765 and AQ983_RS16370 and AQ983_RS03390) or (AQ983_RS17170 and AQ983_RS17165 and WP_080751562.1) or (AQ983_RS16430 and AQ983_RS16370 and AQ983_RS03390) or (AQ983_RS16370 and AQ983_RS03390 and WP_034830327.1)

72. Trehalose transport via PEP:Pyr PTS (periplasm), EC 2.7.1.69
   Phosphoenolpyruvate [cytosol] + Trehalose [periplasm] => Pyruvate [cytosol] + Alpha,alpha'-Trehalose 6-phosphate [cytosol]
   Genes: AQ983_RS09190

73. UHBZ1t LPAREN pp RPAREN
   H+ [periplasm] + 4-Hydroxybenzoate [periplasm] <=> 4-Hydroxybenzoate [cytosol] + H+ [cytosol]
   Genes: AQ983_RS01410

74. Arsenate reversible transport via symport (periplasm)
   H+ [periplasm] + Arsenate [periplasm] <=> Arsenate [cytosol] + H+ [cytosol]

75. Arsenate transporter via sodium antiport (periplasm)
   Arsenate [cytosol] + Sodium [periplasm] => Sodium [cytosol] + Arsenate [periplasm]
   Genes: arsB

76. D-arabinose transport via proton symport (periplasm)
   H+ [periplasm] + D Arabinose [periplasm] => H+ [cytosol] + D Arabinose [cytosol]

77. D-arabinose transport via proton antiport (periplasm)
   H+ [periplasm] + D Arabinose [cytosol] => H+ [cytosol] + D Arabinose [periplasm]
   Genes: AQ983_RS15560

78. Melibiose transport in via symport (periplasm)
   H+ [periplasm] + Melibiose [periplasm] => H+ [cytosol] + Melibiose [cytosol]
   Genes: AQ983_RS02735

79. Melibiose transport in via antiport (periplasm)
   Melibiose [cytosol] + H+ [periplasm] => H+ [cytosol] + Melibiose [periplasm]